# Cyanoamino acid metabolism - Butyrate-producing bacterium SM4/1
KEGG pathway bprm00460
Organism: Butyrate-producing bacterium SM4/1 (Prokaryotes > Bacteria > Clostridia > unclassified Eubacteriales)
Projected from a reference pathway through KEGG orthologs, so not all of it need apply to this organism.
Only part of this genome's gene assignments is listed here.
Class: Metabolism > Metabolism of other amino acids

Reactions
  L-Aspartate => L-Asparagine. ATP + L-Aspartate + Ammonia <=> AMP + Diphosphate + L-Asparagine (R00483, EC 6.3.1.1). Catalysed by aspartate--ammonia ligase: CL3_33480.
